NL_bin_10_pep (JianfengLiu1/Biohydrogen_GEMs_iMeta): Glutamate metabolism
Organism: an organism or community that the file does not name
6 reactions and 7 genes.
The model file names no subsystems; reactions are grouped by the subsystem or pathway that their identifiers have in BiGG, VMH, KEGG or MetaCyc, so a group may be only a fragment of its pathway.

1. Glutamine synthetase, EC 6.3.1.2
   ATP + L-Glutamate + Ammonium => ADP + L-Glutamine + H+ + Phosphate  (cytosol)
   Genes: NL_bin_10_GM000332
   Rhea 16169, 16170; KEGG R00253; MetaNetX MNXR100024

2. Glutaminase, EC 1.4.1.13, 1.4.7.1, 3.5.1.2, 3.5.1.38, 4.3.3.6, 6.3.4.2, 6.3.5.2, 6.3.5.4, 6.3.5.5
   L-Glutamine + H2O => L-Glutamate + Ammonium  (cytosol)
   Genes: NL_bin_10_GM001273 or NL_bin_10_GM001587
   Rhea 15889, 15890; KEGG R00256; MetaNetX MNXR100030

3. Glutamate dehydrogenase  NAD, EC 1.4.1.2, 1.4.1.3, 1.4.1.4
   L-Glutamate + H2O + Nicotinamide adenine dinucleotide <=> 2-Oxoglutarate + H+ + Nicotinamide adenine dinucleotide - reduced + Ammonium  (cytosol)
   Genes: NL_bin_10_GM000845
   Rhea 15133, 15134; KEGG R00243; MetaNetX MNXR100085

4. Glutamate dehydrogenase (NADP), EC 1.4.1.13, 1.4.1.3, 1.4.1.4
   L-Glutamate + H2O + Nicotinamide adenine dinucleotide phosphate <=> 2-Oxoglutarate + H+ + Nicotinamide adenine dinucleotide phosphate - reduced + Ammonium  (cytosol)
   Genes: NL_bin_10_GM000845 or NL_bin_10_GM001354
   Rhea 11612, 11613; KEGG R00248; MetaNetX MNXR100086

5. Glutamate synthase  NADH2, EC 1.4.1.14
   2-Oxoglutarate + L-Glutamine + H+ + Nicotinamide adenine dinucleotide - reduced => 2 L-Glutamate + Nicotinamide adenine dinucleotide  (cytosol)
   Genes: NL_bin_10_GM000097
   Rhea 13753, 13754; KEGG R00093; MetaNetX MNXR100289

6. Glutamate synthase (NADPH), EC 1.4.1.13
   2-Oxoglutarate + L-Glutamine + H+ + Nicotinamide adenine dinucleotide phosphate - reduced => 2 L-Glutamate + Nicotinamide adenine dinucleotide phosphate  (cytosol)
   Genes: NL_bin_10_GM000097 or NL_bin_10_GM001350
   Rhea 15501, 15502; KEGG R00114; MetaNetX MNXR100291

Genes: NL_bin_10_GM000332, NL_bin_10_GM000845, NL_bin_10_GM001354, NL_bin_10_GM001273, NL_bin_10_GM001587, NL_bin_10_GM000097, NL_bin_10_GM001350